SRR22360817_bin.7 (ParkinsonLab/Chicken_microbiome): L-glutamate degradation V (via hydroxyglutarate)
Organism: an organism or community that the file does not name
4 reactions and 2 genes.

reaction | equation | compartment | EC | gene rule | PMID
(S)-3-Hydroxybutanoyl-CoA hydro-lyase | (S)-3-Hydroxybutyryl-CoA <-> H2O + Crotonyl-CoA | cytosol | 4.2.1.150 | k141_31995_2186_1416 | -
(3R)-3-Hydroxybutanoyl-CoA hydro-lyase | (R)-3-Hydroxybutanoyl-CoA <-> H2O + Crotonyl-CoA | cytosol | 4.2.1.150 | k141_31995_2186_1416 | -
rxn03874 | H2O + H+ + Crotonyl-CoA <-> 3-Hydroxybutanoyl-CoA | cytosol | 4.2.1.150 | k141_31995_2186_1416 | -
(S)-3-hydroxyacyl-CoA:NAD+ oxidoreductase | H+ + NADH + 3-Oxoadipyl-CoA -> NAD + (3S)-3-Hydroxyadipyl-CoA | cytosol | 1.1.1.157 | k141_31995_1298_537 | -

Genes: k141_31995_2186_1416, k141_31995_1298_537